Organism: Chlamydia trachomatis D/UW-3/CX
Category: Metabolite Pathway / Metabolic
Propagated by homology from SMP0000813

Summary:
In the ornithine biosynthesis pathway of E. coli, L-glutamate is acetylated to N-acetylglutamate by the enzyme N-acetylglutamate synthase, encoded by the argA gene. The acetyl donor for this reaction is acetyl-CoA. N-acetylglutamic acid is then phosphorylated via an ATP driven acetylglutamate kinase which yields a N-acetyl-L-glutamyl 5-phosphate. The product undergoes a NADPH dependent reduction resulting in N-acetyl-L-glutamate 5-semialdehyde which then reacts with L-glutamic acid through a acetylornithine aminotransferase / N-succinyldiaminopimelate aminotransferase to produce a N-acetylornithine. Deacetylated through an acetylornithine deacetylase, N-acetylornithine finally yields an ornithine. Ornithine interacts with hydrogen ion through an ornithine decarboxylase resulting in a carbon dioxide release and a putrescine. Putrescine can be metabolized by reaction with either l-glutamic acid or oxoglutaric acid. If putrescine reacts with L-glutamic acid, it reacts through an ATP mediated gamma-glutamylputrescine producing a hydrogen ion, ADP, phosphate and gamma-glutamyl-L-putrescine. This compound is reduced by interacting with oxygen, water and a gamma-glutamylputrescine oxidoreductase resulting in ammonium, hydrogen peroxide and 4-gamma-glutamylamino butanal. The previous product is then dehydrogenated through a NADP mediated reaction lead by gamma-glutamyl-gamma-aminobutaryaldehyde dehydrogenase resulting in hydrogen ion, NADPH and 4-glutamylamino butanoate. In turn, the latter compound reacts with water through a gamma-glutamyl-gamma-aminobutyrate hydrolase resulting in L-glutamic acid and Gamma aminobutyric acid. On the other hand, if putrescine reacts with oxoglutaric acid through a putrescine aminotransferase, it results in L-glutamic acid, and a 4-aminobutyraldehyde. 4-aminobutyraldehyde reacts with water through a NAD dependent gamma aminobutyraldehyde dehydrogenase resulting in hydrogen ion, NADH and gamma-aminobutyric acid. Gamma Aaminobutyric acid reacts with oxoglutaric acid through 4-aminobutyrate aminotransferase resulting in L-glutamic acid and succinic acid semialdehyde. Succinic acid semialdehyde in turn can react with with either NADP or NAD to result in the production of succinic acid through succinate-semialdehyde dehydrogenase or aldehyde dehydrogenase-like protein yneI respectively. Succinic acid can then be integrated in the TCA cycle.

Pathway: Ornithine Metabolism (SMP0383284)